Fatty acid biosynthesis (unsaturated) in Homo sapiens
Subsystem of blankName (QuantitativeBiology/ai-hackathon-humangem), a genome-scale metabolic model of Homo sapiens. It holds 32 reactions and 15 genes.

- H+ + malonyl-CoA + oleoyl-CoA -> 3-oxo-11-cis-eicosenoyl-CoA + CO2 + CoA in the cytosol. MAR02305 (EC 2.3.1.199), encoded by ELOVL5 or ELOVL1 or ELOVL4 or ELOVL3 or ELOVL7 or ELOVL6 or ELOVL2. PMID 10970790.
- 3-oxo-11-cis-eicosenoyl-CoA + H+ + NADPH -> 3(S)-hydroxy-11-cis-eicosenoyl-CoA + NADP+ in the cytosol. MAR02307 (EC 1.1.1.330), encoded by HSD17B12. PMID 10970790.
- 3(S)-hydroxy-11-cis-eicosenoyl-CoA -> H2O + trans,cis-2,11-eicosadienoyl-CoA in the cytosol. MAR02309 (EC 4.2.1.134), encoded by HACD3 or HIGD2A or HACD1 or HACD4 or HACD2. PMID 10970790.
- H+ + NADPH + trans,cis-2,11-eicosadienoyl-CoA -> (11Z)-eicosenoyl-CoA + NADP+ in the cytosol. MAR02311 (EC 1.3.1.93), encoded by TECR or TECRL. PMID 10970790.
- (11Z)-eicosenoyl-CoA + H+ + malonyl-CoA -> 3-oxo-13cis-docosenoyl-CoA + CO2 + CoA in the cytosol. MAR02315 (EC 2.3.1.199), encoded by ELOVL5 or ELOVL1 or ELOVL4 or ELOVL3 or ELOVL7 or ELOVL6 or ELOVL2. PMID 10970790.
- 3-oxo-13cis-docosenoyl-CoA + H+ + NADPH -> 3(S)-hydroxy-13-cis-docosenoyl-CoA + NADP+ in the cytosol. MAR02317 (EC 1.1.1.330), encoded by HSD17B12. PMID 10970790.
- 3(S)-hydroxy-13-cis-docosenoyl-CoA -> H2O + trans,cis-2,13-docosadienoyl-CoA in the cytosol. MAR02319 (EC 4.2.1.134), encoded by HACD3 or HIGD2A or HACD1 or HACD4 or HACD2. PMID 10970790.
- H+ + NADPH + trans,cis-2,13-docosadienoyl-CoA -> (13Z)-docosenoyl-CoA + NADP+ in the cytosol. MAR02321 (EC 1.3.1.93), encoded by TECR or TECRL. PMID 10970790.
- (13Z)-docosenoyl-CoA + H+ + malonyl-CoA -> 3-oxo-cis-15-tetracosaenoyl-CoA + CO2 + CoA in the cytosol. MAR02324 (EC 2.3.1.199), encoded by ELOVL5 or ELOVL1 or ELOVL4 or ELOVL3 or ELOVL7 or ELOVL6 or ELOVL2. PMID 10970790.
- 3-oxo-cis-15-tetracosaenoyl-CoA + H+ + NADPH -> 3(S)-hydroxy-cis-15-tetracosaenoyl-CoA + NADP+ in the cytosol. MAR02326 (EC 1.1.1.330), encoded by HSD17B12. PMID 10970790.
- 3(S)-hydroxy-cis-15-tetracosaenoyl-CoA -> H2O + trans,cis-2,15-tetracosadienoyl-CoA in the cytosol. MAR02328 (EC 4.2.1.134), encoded by HACD3 or HIGD2A or HACD1 or HACD4 or HACD2. PMID 10970790.
- H+ + NADPH + trans,cis-2,15-tetracosadienoyl-CoA -> (15Z)-tetracosenoyl-CoA + NADP+ in the cytosol. MAR02330 (EC 1.3.1.93), encoded by TECR or TECRL. PMID 10970790.
- (15Z)-tetracosenoyl-CoA + H+ + malonyl-CoA -> 3-oxo-hexacosenoyl-CoA + CO2 + CoA in the cytosol. MAR02332 (EC 2.3.1.199), encoded by ELOVL5 or ELOVL1 or ELOVL4 or ELOVL3 or ELOVL7 or ELOVL6 or ELOVL2. PMID 10970790.
- 3-oxo-hexacosenoyl-CoA + H+ + NADPH -> 3(S)-hydroxy-hexacosenoyl-CoA + NADP+ in the cytosol. MAR02334 (EC 1.1.1.330), encoded by HSD17B12. PMID 10970790.
- 3(S)-hydroxy-hexacosenoyl-CoA -> H2O + trans,cis-2,17-hexacosadienoyl-CoA in the cytosol. MAR02336 (EC 4.2.1.134), encoded by HACD3 or HIGD2A or HACD1 or HACD4 or HACD2. PMID 10970790.
- H+ + NADPH + trans,cis-2,17-hexacosadienoyl-CoA -> hexacosenoyl-CoA + NADP+ in the cytosol. MAR02338 (EC 1.3.1.93), encoded by TECR or TECRL. PMID 10970790.
- cis-vaccenoyl-CoA + H+ + malonyl-CoA -> 3-oxo-13-cis-eicosenoyl-CoA + CO2 + CoA in the cytosol. MAR02342 (EC 2.3.1.199), encoded by ELOVL5 or ELOVL1 or ELOVL4 or ELOVL3 or ELOVL7 or ELOVL6 or ELOVL2. PMID 10970790.
- 3-oxo-13-cis-eicosenoyl-CoA + H+ + NADPH -> 3(S)-hydroxy-13-cis-eicosenoyl-CoA + NADP+ in the cytosol. MAR02343 (EC 1.1.1.330), encoded by HSD17B12. PMID 10970790.
- 3(S)-hydroxy-13-cis-eicosenoyl-CoA -> H2O + trans,cis-2,13-eicosadienoyl-CoA in the cytosol. MAR02344 (EC 4.2.1.134), encoded by HACD3 or HIGD2A or HACD1 or HACD4 or HACD2. PMID 10970790.
- H+ + NADPH + trans,cis-2,13-eicosadienoyl-CoA -> (13Z)-eicosenoyl-CoA + NADP+ in the cytosol. MAR02345 (EC 1.3.1.93), encoded by TECR or TECRL. PMID 10970790.
- (7Z)-octadecenoyl-CoA + H+ + malonyl-CoA -> 3-oxo-9-cis-eicosenoyl-CoA + CO2 + CoA in the cytosol. MAR02347 (EC 2.3.1.199), encoded by ELOVL5 or ELOVL1 or ELOVL4 or ELOVL3 or ELOVL7 or ELOVL6 or ELOVL2. PMID 10970790.
- 3-oxo-9-cis-eicosenoyl-CoA + H+ + NADPH -> 3(S)-hydroxy-9-cis-eicosenoyl-CoA + NADP+ in the cytosol. MAR02348 (EC 1.1.1.330), encoded by HSD17B12. PMID 10970790.
- 3(S)-hydroxy-9-cis-eicosenoyl-CoA -> H2O + trans,cis-2,9-eicosadienoyl-CoA in the cytosol. MAR02349 (EC 4.2.1.134), encoded by HACD3 or HIGD2A or HACD1 or HACD4 or HACD2. PMID 10970790.
- H+ + NADPH + trans,cis-2,9-eicosadienoyl-CoA -> 9-eicosenoyl-CoA + NADP+ in the cytosol. MAR02350 (EC 1.3.1.93), encoded by TECR or TECRL. PMID 10970790.
- 9-eicosenoyl-CoA + H+ + malonyl-CoA -> 3-oxo-11cis-docosenoyl-CoA + CO2 + CoA in the cytosol. MAR02353 (EC 2.3.1.199), encoded by ELOVL5 or ELOVL1 or ELOVL4 or ELOVL3 or ELOVL7 or ELOVL6 or ELOVL2. PMID 10970790.
- 3-oxo-11cis-docosenoyl-CoA + H+ + NADPH -> 3(S)-hydroxy-11-cis-docosenoyl-CoA + NADP+ in the cytosol. MAR02354 (EC 1.1.1.330), encoded by HSD17B12. PMID 10970790.
- 3(S)-hydroxy-11-cis-docosenoyl-CoA -> H2O + trans,cis-2,11-docosadienoyl-CoA in the cytosol. MAR02355 (EC 4.2.1.134), encoded by HACD3 or HIGD2A or HACD1 or HACD4 or HACD2. PMID 10970790.
- H+ + NADPH + trans,cis-2,11-docosadienoyl-CoA -> (11Z)-docosenoyl-CoA + NADP+ in the cytosol. MAR02356 (EC 1.3.1.93), encoded by TECR or TECRL. PMID 10970790.
- (6Z,9Z)-octadecadienoyl-CoA + H+ + malonyl-CoA -> 3-oxo-eicosadienoyl-CoA + CO2 + CoA in the cytosol. MAR02361 (EC 2.3.1.199), encoded by ELOVL5 or ELOVL1 or ELOVL4 or ELOVL3 or ELOVL7 or ELOVL6 or ELOVL2. PMID 10970790.
- 3-oxo-eicosadienoyl-CoA + H+ + NADPH -> 3(S)-hydroxy-3-oxo-eicosadienoyl-CoA + NADP+ in the cytosol. MAR02362 (EC 1.1.1.330), encoded by HSD17B12. PMID 10970790.
- 3(S)-hydroxy-3-oxo-eicosadienoyl-CoA -> H2O + trans,cis-2,8,11-eicosatrienoyl-CoA in the cytosol. MAR02363 (EC 4.2.1.134), encoded by HACD3 or HIGD2A or HACD1 or HACD4 or HACD2. PMID 10970790.
- H+ + NADPH + trans,cis-2,8,11-eicosatrienoyl-CoA -> (8Z,11Z)-eicosadienoyl-CoA + NADP+ in the cytosol. MAR02364 (EC 1.3.1.93), encoded by TECR or TECRL. PMID 10970790.